A KEGG organism pathway
Organism: Necator americanus (New World hookworm) (Eukaryotes > Animals > other Ecdysozoa > Nematodes) (part 2 of 2)
Genes are placed on KEGG's reference pathway by orthology. The organism may not use every step.

[Further reactions]
- Phosphatidylethanolamine <=> 1,2-Diacyl-sn-glycerol. Phosphatidylethanolamine + H2O <=> 1,2-Diacyl-sn-glycerol + Ethanolamine phosphate (R02052, EC 3.1.4.3, 3.1.4.62). Catalysed by phospholipase C: NECAME_18973; sphingomyelin synthase / ceramide phosphoethanolamine synthase / phosphatidylethanolamine phospholipase C: NECAME_01533, NECAME_03184, NECAME_03866, NECAME_07428; ceramide phosphoethanolamine synthase / phosphatidylethanolamine phospholipase C: NECAME_01574.
- Phosphatidylethanolamine <=> 1,2-Diacyl-sn-glycerol. CDP-ethanolamine + 1,2-Diacyl-sn-glycerol <=> CMP + Phosphatidylethanolamine (R02057, EC 2.7.8.1). Catalysed by ethanolaminephosphotransferase: NECAME_01699.
- ADP <=> ATP. ATP + NDP <=> ADP + Nucleoside triphosphate (R00331, EC 2.7.4.6). Catalysed by nucleoside-diphosphate kinase: NECAME_04361.
- L-Ornithine <=> L-Glutamate 5-semialdehyde. L-Ornithine + 2-Oxoglutarate <=> L-Glutamate 5-semialdehyde + L-Glutamate (R00667, EC 2.6.1.13). Catalysed by ornithine--oxo-acid transaminase: NECAME_11789.
- L-Glutamate 5-semialdehyde <=> L-Glutamyl 5-phosphate. L-Glutamate 5-semialdehyde + Orthophosphate + NADP+ <=> L-Glutamyl 5-phosphate + NADPH + H+ (R03313, EC 1.2.1.41). Catalysed by delta-1-pyrroline-5-carboxylate synthetase: NECAME_01073.
- L-Ornithine <=> Putrescine. L-Ornithine <=> Putrescine + CO2 (R00670, EC 4.1.1.17). Catalysed by ornithine decarboxylase: NECAME_15224, NECAME_17376.
- S-Adenosylmethioninamine + Putrescine <=> Spermidine. S-Adenosylmethioninamine + Putrescine <=> 5'-Methylthioadenosine + Spermidine (R01920, EC 2.5.1.16). Catalysed by spermidine synthase: NECAME_08180.
- sn-Glycerol 3-phosphate <=> Glycerone phosphate. sn-Glycerol 3-phosphate + NAD+ <=> Glycerone phosphate + NADH + H+ (R00842, EC 1.1.1.8). Catalysed by glycerol-3-phosphate dehydrogenase (NAD+): NECAME_16134.
- sn-Glycerol 3-phosphate <=> Glycerone phosphate. sn-Glycerol 3-phosphate + FAD <=> Glycerone phosphate + FADH2 (R00848, EC 1.1.5.3). Catalysed by glycerol-3-phosphate dehydrogenase: NECAME_05425, NECAME_13482.
- sn-Glycerol 3-phosphate <=> 1-Acyl-sn-glycerol 3-phosphate. sn-Glycerol 3-phosphate + Acyl-CoA <=> 1-Acyl-sn-glycerol 3-phosphate + CoA (R00851, EC 2.3.1.15). Catalysed by glycerol-3-phosphate O-acyltransferase 1/2: NECAME_06438; glycerol-3-phosphate O-acyltransferase 3/4: NECAME_06874, NECAME_07396.
- D-Ribulose 5-phosphate <=> D-Xylulose 5-phosphate (R01529, EC 5.1.3.1). Catalysed by ribulose-phosphate 3-epimerase: NECAME_13228.
- 4-Hydroxy-3-polyprenylbenzoate <=> 3,4-Dihydroxy-5-polyprenylbenzoate. 4-Hydroxy-3-polyprenylbenzoate + 2 Reduced [2Fe-2S] ferredoxin + Oxygen + 2 H+ <=> 3,4-Dihydroxy-5-polyprenylbenzoate + 2 Oxidized [2Fe-2S] ferredoxin + H2O (R08770, EC 1.14.15.45). Catalysed by 4-hydroxy-3-polyprenylbenzoate 5-hydroxylase / 2-methoxy-6-polyprenylphenol 4-hydroxylase: NECAME_11645.
- 3-Methoxy-4-hydroxy-5-polyprenylbenzoate <=> 2-Polyprenyl-6-methoxyphenol. 3-Methoxy-4-hydroxy-5-polyprenylbenzoate <=> 2-Polyprenyl-6-methoxyphenol + CO2 (R08772, EC 4.1.1.130). Catalysed by 4-hydroxy-3-methoxy-5-polyprenylbenzoate decarboxylase: NECAME_10844.
- 2-Polyprenyl-6-methoxyphenol <=> 2-Polyprenyl-6-methoxy-1,4-benzoquinone. 2-Polyprenyl-6-methoxyphenol + Oxygen <=> 2-Polyprenyl-6-methoxy-1,4-benzoquinone + H2O (R08773, EC 1.14.13.-). Catalysed by 4-hydroxy-3-polyprenylbenzoate 5-hydroxylase / 2-methoxy-6-polyprenylphenol 4-hydroxylase: NECAME_11645.
- 2-Polyprenyl-6-methoxy-1,4-benzoquinone <=> 2-Polyprenyl-3-methyl-6-methoxy-1,4-benzoquinone. 2-Polyprenyl-6-methoxy-1,4-benzoquinone + S-Adenosyl-L-methionine <=> 2-Polyprenyl-3-methyl-6-methoxy-1,4-benzoquinone + S-Adenosyl-L-homocysteine (R08774). Catalysed by 2-methoxy-6-polyprenyl-1,4-benzoquinol methylase: NECAME_15622.
- D-Fructose 6-phosphate <=> D-Fructose 1,6-bisphosphate. ATP + D-Fructose 6-phosphate <=> ADP + D-Fructose 1,6-bisphosphate (R00756, EC 2.7.1.11). Catalysed by 6-phosphofructokinase 1: NECAME_01086.
- D-Fructose 1,6-bisphosphate <=> Glycerone phosphate + D-Glyceraldehyde 3-phosphate (R01068, EC 4.1.2.13). Catalysed by fructose-bisphosphate aldolase, class I: NECAME_10023, NECAME_15515.
- D-Glyceraldehyde 3-phosphate <=> Glycerone phosphate (R01015, EC 5.3.1.1). Catalysed by triosephosphate isomerase (TIM): NECAME_15129.
- D-Glyceraldehyde 3-phosphate <=> 3-Phospho-D-glyceroyl phosphate. D-Glyceraldehyde 3-phosphate + Orthophosphate + NAD+ <=> 3-Phospho-D-glyceroyl phosphate + NADH + H+ (R01061, EC 1.2.1.12). Catalysed by glyceraldehyde 3-phosphate dehydrogenase (phosphorylating): NECAME_08765.
- D-Ribose 5-phosphate <=> 5-Phospho-alpha-D-ribose 1-diphosphate. ATP + D-Ribose 5-phosphate <=> AMP + 5-Phospho-alpha-D-ribose 1-diphosphate (R01049, EC 2.7.6.1). Catalysed by ribose-phosphate pyrophosphokinase: NECAME_16203.
- D-Glyceraldehyde 3-phosphate + Sedoheptulose 7-phosphate <=> D-Erythrose 4-phosphate + D-Fructose 6-phosphate. Sedoheptulose 7-phosphate + D-Glyceraldehyde 3-phosphate <=> D-Erythrose 4-phosphate + D-Fructose 6-phosphate (R08575, EC 2.2.1.2). Catalysed by transaldolase: NECAME_10328.
- D-Fructose 6-phosphate <=> D-Fructose 1,6-bisphosphate. D-Fructose 1,6-bisphosphate + H2O <=> D-Fructose 6-phosphate + Orthophosphate (R00762, EC 3.1.3.11). Catalysed by fructose-1,6-bisphosphatase I: NECAME_00137.
- 2-Oxoadipate <=> Glutaryl-CoA. 2-Oxoadipate + CoA + NAD+ <=> Glutaryl-CoA + CO2 + NADH + H+ (R01933, EC 1.2.1.-). Catalysed by 2-oxoglutarate dehydrogenase E2 component (dihydrolipoamide succinyltransferase): NECAME_14975; 2-oxoadipate dehydrogenase E1 component: NECAME_12214.
- Glutaryl-CoA <=> Crotonoyl-CoA. Glutaryl-CoA + Electron-transferring flavoprotein <=> Crotonoyl-CoA + Reduced electron-transferring flavoprotein + CO2 (R02488, EC 1.3.8.6). Catalysed by glutaryl-CoA dehydrogenase: NECAME_08171.
- L-2-Aminoadipate 6-semialdehyde <=> N6-(L-1,3-Dicarboxypropyl)-L-lysine. N6-(L-1,3-Dicarboxypropyl)-L-lysine + NAD+ + H2O <=> L-Glutamate + L-2-Aminoadipate 6-semialdehyde + NADH + H+ (R02313, EC 1.5.1.9). Catalysed by alpha-aminoadipic semialdehyde synthase: NECAME_02067.
- N6-(L-1,3-Dicarboxypropyl)-L-lysine <=> L-Lysine. N6-(L-1,3-Dicarboxypropyl)-L-lysine + NADP+ + H2O <=> L-Lysine + 2-Oxoglutarate + NADPH + H+ (R00716, EC 1.5.1.8). Catalysed by alpha-aminoadipic semialdehyde synthase: NECAME_02067.
- L-2-Aminoadipate <=> L-2-Aminoadipate 6-semialdehyde. L-2-Aminoadipate 6-semialdehyde + NAD+ + H2O <=> L-2-Aminoadipate + NADH + H+ (R03102, EC 1.2.1.31). Catalysed by aldehyde dehydrogenase family 7 member A1: NECAME_04408.
- L-2-Aminoadipate <=> L-2-Aminoadipate 6-semialdehyde. L-2-Aminoadipate 6-semialdehyde + NADP+ + H2O <=> L-2-Aminoadipate + NADPH + H+ (R03103, EC 1.2.1.31). Catalysed by aldehyde dehydrogenase family 7 member A1: NECAME_04408.
- S-Adenosyl-L-methionine <=> S-Adenosylmethioninamine. S-Adenosyl-L-methionine + H+ <=> S-Adenosylmethioninamine + CO2 (R00178, EC 4.1.1.50). Catalysed by S-adenosylmethionine decarboxylase: NECAME_17443.
- Propanoyl-CoA <=> (S)-Methylmalonyl-CoA. ATP + Propanoyl-CoA + HCO3- <=> ADP + Orthophosphate + (S)-Methylmalonyl-CoA (R01859, EC 6.4.1.3). Catalysed by propionyl-CoA carboxylase alpha subunit: NECAME_04910; propionyl-CoA carboxylase beta subunit: NECAME_09069, NECAME_14465.
- Isocitrate <=> 2-Oxoglutarate. Isocitrate + NAD+ <=> 2-Oxoglutarate + CO2 + NADH + H+ (R00709, EC 1.1.1.41). Catalysed by isocitrate dehydrogenase (NAD+): NECAME_05710, NECAME_09355, NECAME_10978, NECAME_17070.
- Isocitrate <=> Oxalosuccinate. Isocitrate + NADP+ <=> Oxalosuccinate + NADPH + H+ (R01899, EC 1.1.1.42). Catalysed by isocitrate dehydrogenase: NECAME_01564, NECAME_09534.
- Oxalosuccinate <=> 2-Oxoglutarate. Oxalosuccinate <=> 2-Oxoglutarate + CO2 (R00268, EC 1.1.1.42). Catalysed by isocitrate dehydrogenase: NECAME_01564, NECAME_09534.
- (S)-Malate <=> Fumarate. (S)-Malate <=> Fumarate + H2O (R01082, EC 4.2.1.2). Catalysed by fumarate hydratase, class II: NECAME_02579.
- D-Glucose 1-phosphate <=> alpha-D-Glucose 6-phosphate (R00959, EC 5.4.2.2). Catalysed by phosphoglucomutase: NECAME_08877; phosphoglucomutase / phosphopentomutase: NECAME_15576.
- alpha-D-Glucose 6-phosphate <=> beta-D-Glucose 6-phosphate (R02739, EC 5.3.1.9). Catalysed by glucose-6-phosphate isomerase: NECAME_16422.
- beta-D-Glucose 6-phosphate <=> D-Glucono-1,5-lactone 6-phosphate. beta-D-Glucose 6-phosphate + NADP+ <=> D-Glucono-1,5-lactone 6-phosphate + NADPH + H+ (R02736, EC 1.1.1.363, 1.1.1.49). Catalysed by glucose-6-phosphate 1-dehydrogenase: NECAME_05410.
- D-Glucono-1,5-lactone 6-phosphate <=> 6-Phospho-D-gluconate. D-Glucono-1,5-lactone 6-phosphate + H2O <=> 6-Phospho-D-gluconate (R02035, EC 3.1.1.31). Catalysed by 6-phosphogluconolactonase: NECAME_12660.
- 6-Phospho-D-gluconate <=> D-Ribulose 5-phosphate. 6-Phospho-D-gluconate + NADP+ <=> D-Ribulose 5-phosphate + CO2 + NADPH + H+ (R01528, EC 1.1.1.44). Catalysed by 6-phosphogluconate dehydrogenase: NECAME_14992.
- 6-Phospho-D-gluconate <=> D-Ribulose 5-phosphate. 6-Phospho-D-gluconate + NAD+ <=> D-Ribulose 5-phosphate + CO2 + NADH + H+ (R10221, EC 1.1.1.343). Catalysed by 6-phosphogluconate dehydrogenase: NECAME_14992.
- beta-D-Glucose 6-phosphate <=> D-Glucono-1,5-lactone 6-phosphate. beta-D-Glucose 6-phosphate + NAD+ <=> D-Glucono-1,5-lactone 6-phosphate + NADH + H+ (R10907, EC 1.1.1.363). Catalysed by glucose-6-phosphate 1-dehydrogenase: NECAME_05410.
- alpha-D-Glucose 6-phosphate <=> beta-D-Fructose 6-phosphate (R02740, EC 5.3.1.9). Catalysed by glucose-6-phosphate isomerase: NECAME_16422.
- alpha-D-Glucose 6-phosphate <=> D-Fructose 6-phosphate (R13199, EC 5.3.1.9). Catalysed by glucose-6-phosphate isomerase: NECAME_16422.
- D-Glucose 1-phosphate <=> D-Glucose 6-phosphate (R08639, EC 5.4.2.2). Catalysed by phosphoglucomutase: NECAME_08877.
- D-Glucose 6-phosphate <=> D-Glucose. ATP + D-Glucose <=> ADP + D-Glucose 6-phosphate (R00299, EC 2.7.1.1, 2.7.1.2). Catalysed by hexokinase: NECAME_02758, NECAME_09411, NECAME_15843, NECAME_16861; glucokinase: NECAME_13387.
- D-Gluconic acid <=> 6-Phospho-D-gluconate. ATP + D-Gluconic acid <=> ADP + 6-Phospho-D-gluconate (R01737, EC 2.7.1.12). Catalysed by gluconokinase: NECAME_11407.
- D-Glucose 6-phosphate <=> D-Fructose 6-phosphate (R00771, EC 5.3.1.9). Catalysed by glucose-6-phosphate isomerase: NECAME_16422.
- D-Glucose 6-phosphate <=> 1D-myo-Inositol 3-phosphate (R07324, EC 5.5.1.4). Catalysed by myo-inositol-1-phosphate synthase: NECAME_11946.
- 1D-myo-Inositol 3-phosphate <=> myo-Inositol. 1D-myo-Inositol 3-phosphate + H2O <=> myo-Inositol + Orthophosphate (R01187, EC 3.1.3.25). Catalysed by myo-inositol-1(or 4)-monophosphatase: NECAME_10842.
- Starch <=> D-Glucose 1-phosphate. Starch + Orthophosphate <=> Amylose + D-Glucose 1-phosphate (R02111, EC 2.4.1.1). Catalysed by glycogen phosphorylase: NECAME_10405; glycogen debranching enzyme: NECAME_08416.
- Starch <=> Maltose + Dextrin. Starch <=> Dextrin + Maltose (R02112, EC 3.2.1.1). Catalysed by alpha-amylase: NECAME_09737.
- Maltodextrin <=> Maltose. Maltodextrin + H2O <=> Maltose (R11262, EC 3.2.1.1). Catalysed by alpha-amylase: NECAME_09737.
- alpha,alpha-Trehalose <=> D-Glucose. alpha,alpha-Trehalose + H2O <=> 2 D-Glucose (R00010, EC 3.2.1.28). Catalysed by alpha,alpha-trehalase: NECAME_00248, NECAME_05614, NECAME_11833.
- Succinate <=> Succinyl-CoA. GTP + Succinate + CoA <=> GDP + Orthophosphate + Succinyl-CoA (R00432, EC 6.2.1.4). Catalysed by succinyl-CoA synthetase alpha subunit: NECAME_03179; succinyl-CoA synthetase beta subunit: NECAME_06144.
- Succinate <=> Succinyl-CoA. ITP + Succinate + CoA <=> IDP + Orthophosphate + Succinyl-CoA (R00727, EC 6.2.1.4). Catalysed by succinyl-CoA synthetase alpha subunit: NECAME_03179; succinyl-CoA synthetase beta subunit: NECAME_06144.
- Succinate <=> Fumarate. Quinone + Succinate <=> Hydroquinone + Fumarate (R02164, EC 1.3.5.1). Catalysed by succinate dehydrogenase (ubiquinone) flavoprotein subunit: NECAME_08390; succinate dehydrogenase (ubiquinone) iron-sulfur subunit: NECAME_12689, NECAME_13188; succinate dehydrogenase (ubiquinone) cytochrome b560 subunit: NECAME_17453; succinate dehydrogenase (ubiquinone) membrane anchor subunit: NECAME_19506, NECAME_19556.
- L-Threonine <=> Glycine. L-Threonine <=> Glycine + Acetaldehyde (R00751, EC 4.1.2.48). Catalysed by threonine aldolase: NECAME_07555.
- L-Threonine <=> 2-Oxobutanoate. L-Threonine <=> 2-Oxobutanoate + Ammonia (R00996, EC 4.3.1.19). Catalysed by threonine dehydratase: NECAME_11342, NECAME_11646.
- AMP <=> ADP. ATP + AMP <=> 2 ADP (R00127, EC 2.7.4.3). Catalysed by adenylate kinase: NECAME_08234; adenylate kinase: NECAME_15120.
- AMP <=> IMP. AMP + H2O <=> IMP + Ammonia (R00181, EC 3.5.4.6). Catalysed by AMP deaminase: NECAME_07390.
- IMP <=> 1-(5'-Phosphoribosyl)-5-formamido-4-imidazolecarboxamide. IMP + H2O <=> 1-(5'-Phosphoribosyl)-5-formamido-4-imidazolecarboxamide (R01127, EC 3.5.4.10). Catalysed by phosphoribosylaminoimidazolecarboxamide formyltransferase / IMP cyclohydrolase: NECAME_13197.
- IMP <=> Xanthosine 5'-phosphate. IMP + NAD+ + H2O <=> Xanthosine 5'-phosphate + NADH + H+ (R01130, EC 1.1.1.205). Catalysed by IMP dehydrogenase: NECAME_10323.
- Xanthosine 5'-phosphate <=> Xanthine. Xanthosine 5'-phosphate + Diphosphate <=> Xanthine + 5-Phospho-alpha-D-ribose 1-diphosphate (R02142, EC 2.4.2.8). Catalysed by hypoxanthine phosphoribosyltransferase: NECAME_02785.
- Xanthosine 5'-phosphate <=> Xanthosine. Xanthosine 5'-phosphate + H2O <=> Xanthosine + Orthophosphate (R02719, EC 3.1.3.5). Catalysed by 5'-nucleotidase: NECAME_01109, NECAME_05580.
- Xanthosine <=> Xanthine. Xanthosine + Orthophosphate <=> Xanthine + alpha-D-Ribose 1-phosphate (R02297, EC 2.4.2.1). Catalysed by purine-nucleoside phosphorylase: NECAME_05285.
- AMP <=> ADP. Nucleoside triphosphate + AMP <=> NDP + ADP (R00333, EC 2.7.4.10). Catalysed by nucleoside-triphosphate--adenylate kinase: NECAME_14810.
- Sulfate <=> Adenylyl sulfate. ATP + Sulfate <=> Diphosphate + Adenylyl sulfate (R00529, EC 2.7.7.4). Catalysed by 3'-phosphoadenosine 5'-phosphosulfate synthase: NECAME_04622.
- L-Asparagine <=> L-Aspartate. ATP + L-Aspartate + L-Glutamine + H2O <=> AMP + Diphosphate + L-Asparagine + L-Glutamate (R00578, EC 6.3.5.4). Catalysed by asparagine synthase (glutamine-hydrolysing): NECAME_04699, NECAME_13644.
- N-Acetylornithine <=> L-Ornithine. N-Acetylornithine + H2O <=> Acetate + L-Ornithine (R00669, EC 3.5.1.14). Catalysed by aminoacylase: NECAME_02060, NECAME_15660.
- (S)-Lactate <=> Pyruvate. (S)-Lactate + NAD+ <=> Pyruvate + NADH + H+ (R00703, EC 1.1.1.27). Catalysed by L-lactate dehydrogenase: NECAME_14040, NECAME_14041.
- Ethanol <=> Acetaldehyde. Ethanol + NADP+ <=> Acetaldehyde + NADPH + H+ (R00746, EC 1.1.1.2). Catalysed by alcohol dehydrogenase (NADP+): NECAME_05542, NECAME_06120, NECAME_12415.
- Ethanol <=> Acetaldehyde. Ethanol + NAD+ <=> Acetaldehyde + NADH + H+ (R00754, EC 1.1.1.1). Catalysed by S-(hydroxymethyl)glutathione dehydrogenase / alcohol dehydrogenase: NECAME_14762.
- 5-Phosphoribosylamine <=> 5-Phospho-alpha-D-ribose 1-diphosphate. 5-Phosphoribosylamine + Diphosphate + L-Glutamate <=> L-Glutamine + 5-Phospho-alpha-D-ribose 1-diphosphate + H2O (R01072, EC 2.4.2.14). Catalysed by amidophosphoribosyltransferase: NECAME_00837.
- L-Leucine <=> 4-Methyl-2-oxopentanoate. L-Leucine + 2-Oxoglutarate <=> 4-Methyl-2-oxopentanoate + L-Glutamate (R01090, EC 2.6.1.42). Catalysed by branched-chain amino acid aminotransferase: NECAME_07278, NECAME_07921.
- Butanoyl-CoA <=> Crotonoyl-CoA. Butanoyl-CoA + FAD <=> FADH2 + Crotonoyl-CoA (R01175, EC 1.3.3.6, 1.3.8.7). Catalysed by acyl-CoA oxidase: NECAME_12257; acyl-CoA dehydrogenase: NECAME_07057, NECAME_07058; short-chain 2-methylacyl-CoA dehydrogenase: NECAME_06715.
- alpha-D-Glucose <=> beta-D-Glucose (R01602, EC 5.1.3.3). Catalysed by aldose 1-epimerase: NECAME_12120.
- beta-D-Glucose <=> beta-D-Glucose 6-phosphate. ATP + beta-D-Glucose <=> ADP + beta-D-Glucose 6-phosphate (R01600, EC 2.7.1.1, 2.7.1.2). Catalysed by hexokinase: NECAME_02758, NECAME_09411, NECAME_15843, NECAME_16861; glucokinase: NECAME_13387.
- beta-D-Glucose <=> beta-D-Glucose 6-phosphate. beta-D-Glucose + ADP <=> beta-D-Glucose 6-phosphate + AMP (R09086, EC 2.7.1.147). Catalysed by ADP-dependent glucokinase: NECAME_05134.
- alpha-D-Glucose <=> alpha-D-Glucose 6-phosphate. ATP + alpha-D-Glucose <=> ADP + alpha-D-Glucose 6-phosphate (R01786, EC 2.7.1.1, 2.7.1.2). Catalysed by hexokinase: NECAME_02758, NECAME_09411, NECAME_15843, NECAME_16861; glucokinase: NECAME_13387.
- (S)-3-Hydroxybutanoyl-CoA <=> Acetoacetyl-CoA. (S)-3-Hydroxybutanoyl-CoA + NAD+ <=> Acetoacetyl-CoA + NADH + H+ (R01975, EC 1.1.1.35). Catalysed by 3-hydroxyacyl-CoA dehydrogenase: NECAME_08274.
- Bilirubin <=> Bilirubin beta-diglucuronide. 2 UDP-glucuronate + Bilirubin <=> 2 UDP + Bilirubin beta-diglucuronide (R02389, EC 2.4.1.17). Catalysed by glucuronosyltransferase: NECAME_02825, NECAME_03574, NECAME_05315, NECAME_06384, NECAME_06387, NECAME_06393, NECAME_06490, NECAME_06610, NECAME_06984, NECAME_07324, NECAME_07325, NECAME_14980, NECAME_14981.
- Bilirubin beta-diglucuronide <=> D-Urobilinogen. Bilirubin beta-diglucuronide + 2 H2O + 3 Reduced acceptor <=> D-Urobilinogen + 2 D-Glucuronate + 3 Acceptor (R04979, EC 3.2.1.31). Catalysed by beta-glucuronidase: NECAME_07117.
- Long-chain acyl-CoA <=> Long-chain fatty acid. Long-chain acyl-CoA + H2O <=> Long-chain fatty acid + CoA (R09450, EC 3.1.2.2). Catalysed by acyl-coenzyme A thioesterase 1/2/4: NECAME_04146, NECAME_06867.
- Long-chain acyl-CoA <=> Long-chain alcohol. Long-chain acyl-CoA + 2 NADPH + 2 H+ <=> Long-chain alcohol + 2 NADP+ + CoA (R10104, EC 1.2.1.84). Catalysed by alcohol-forming fatty acyl-CoA reductase: NECAME_00011.
- (S)-3-Hydroxybutanoyl-CoA <=> Crotonoyl-CoA. (S)-3-Hydroxybutanoyl-CoA <=> Crotonoyl-CoA + H2O (R03026, EC 4.2.1.17). Catalysed by enoyl-CoA hydratase: NECAME_01655; enoyl-CoA hydratase / long-chain 3-hydroxyacyl-CoA dehydrogenase: NECAME_01330.
- (S)-2-Methylbutanoyl-CoA <=> 2-Methylbut-2-enoyl-CoA. (S)-2-Methylbutanoyl-CoA + Acceptor <=> 2-Methylbut-2-enoyl-CoA + Reduced acceptor (R03172, EC 1.3.8.5, 1.3.8.7). Catalysed by acyl-CoA dehydrogenase: NECAME_07057, NECAME_07058; short-chain 2-methylacyl-CoA dehydrogenase: NECAME_06715.
- Links (S)-2-Methylbutanoyl-CoA and CoA. (S)-2-Methylbutanoyl-CoA + Enzyme N6-(dihydrolipoyl)lysine <=> CoA + [Dihydrolipoyllysine-residue (2-methylpropanoyl)transferase] S-(2-methylbutanoyl)dihydrolipoyllysine (R03174, EC 2.3.1.168). Catalysed by 2-oxoisovalerate dehydrogenase E2 component (dihydrolipoyl transacylase): NECAME_09992.
- 5-Phosphoribosylamine <=> 5'-Phosphoribosylglycinamide. ATP + 5-Phosphoribosylamine + Glycine <=> ADP + Orthophosphate + 5'-Phosphoribosylglycinamide (R04144, EC 6.3.4.13). Catalysed by phosphoribosylamine--glycine ligase / phosphoribosylglycinamide formyltransferase / phosphoribosylformylglycinamidine cyclo-ligase: NECAME_16045.
- 5'-Phosphoribosylglycinamide <=> 5'-Phosphoribosyl-N-formylglycinamide. 10-Formyltetrahydrofolate + 5'-Phosphoribosylglycinamide <=> Tetrahydrofolate + 5'-Phosphoribosyl-N-formylglycinamide (R04325, EC 2.1.2.2). Catalysed by phosphoribosylamine--glycine ligase / phosphoribosylglycinamide formyltransferase / phosphoribosylformylglycinamidine cyclo-ligase: NECAME_16045.
- 2-(Formamido)-N1-(5'-phosphoribosyl)acetamidine <=> Aminoimidazole ribotide. ATP + 2-(Formamido)-N1-(5'-phosphoribosyl)acetamidine <=> ADP + Orthophosphate + Aminoimidazole ribotide (R04208, EC 6.3.3.1). Catalysed by phosphoribosylamine--glycine ligase / phosphoribosylglycinamide formyltransferase / phosphoribosylformylglycinamidine cyclo-ligase: NECAME_16045.
- 1-(5-Phospho-D-ribosyl)-5-amino-4-imidazolecarboxylate <=> Aminoimidazole ribotide. 1-(5-Phospho-D-ribosyl)-5-amino-4-imidazolecarboxylate <=> Aminoimidazole ribotide + CO2 (R04209, EC 4.1.1.21). Catalysed by phosphoribosylaminoimidazole carboxylase / phosphoribosylaminoimidazole-succinocarboxamide synthase: NECAME_06175.
- 1-(5-Phospho-D-ribosyl)-5-amino-4-imidazolecarboxylate <=> 1-(5'-Phosphoribosyl)-5-amino-4-(N-succinocarboxamide)-imidazole. ATP + 1-(5-Phospho-D-ribosyl)-5-amino-4-imidazolecarboxylate + L-Aspartate <=> ADP + Orthophosphate + 1-(5'-Phosphoribosyl)-5-amino-4-(N-succinocarboxamide)-imidazole (R04591, EC 6.3.2.6). Catalysed by phosphoribosylaminoimidazole carboxylase / phosphoribosylaminoimidazole-succinocarboxamide synthase: NECAME_06175.
- 1-(5'-Phosphoribosyl)-5-amino-4-(N-succinocarboxamide)-imidazole <=> 1-(5'-Phosphoribosyl)-5-amino-4-imidazolecarboxamide. 1-(5'-Phosphoribosyl)-5-amino-4-(N-succinocarboxamide)-imidazole <=> Fumarate + 1-(5'-Phosphoribosyl)-5-amino-4-imidazolecarboxamide (R04559, EC 4.3.2.2). Catalysed by adenylosuccinate lyase: NECAME_17016.
- 1-(5'-Phosphoribosyl)-5-amino-4-imidazolecarboxamide <=> 1-(5'-Phosphoribosyl)-5-formamido-4-imidazolecarboxamide. 10-Formyltetrahydrofolate + 1-(5'-Phosphoribosyl)-5-amino-4-imidazolecarboxamide <=> Tetrahydrofolate + 1-(5'-Phosphoribosyl)-5-formamido-4-imidazolecarboxamide (R04560, EC 2.1.2.3). Catalysed by phosphoribosylaminoimidazolecarboxamide formyltransferase / IMP cyclohydrolase: NECAME_13197.
- (2S,3S)-3-Hydroxy-2-methylbutanoyl-CoA <=> 2-Methylacetoacetyl-CoA. (2S,3S)-3-Hydroxy-2-methylbutanoyl-CoA + NAD+ <=> 2-Methylacetoacetyl-CoA + NADH + H+ (R04203, EC 1.1.1.178, 1.1.1.35). Catalysed by 3-hydroxyacyl-CoA dehydrogenase: NECAME_08274; 3-hydroxyacyl-CoA dehydrogenase / 3-hydroxy-2-methylbutyryl-CoA dehydrogenase: NECAME_03624.
- (2S,3S)-3-Hydroxy-2-methylbutanoyl-CoA <=> 2-Methylbut-2-enoyl-CoA. (2S,3S)-3-Hydroxy-2-methylbutanoyl-CoA <=> 2-Methylbut-2-enoyl-CoA + H2O (R04204, EC 4.2.1.17). Catalysed by enoyl-CoA hydratase: NECAME_01655; enoyl-CoA hydratase / long-chain 3-hydroxyacyl-CoA dehydrogenase: NECAME_01330.
- 1,7-Dimethylxanthine <=> 1,7-Dimethyluric acid. 1,7-Dimethylxanthine + Oxygen + H2O <=> 1,7-Dimethyluric acid + Hydrogen peroxide (R07977, EC 1.17.3.2). Catalysed by xanthine dehydrogenase/oxidase: NECAME_12304.
- alpha-D-Glucose <=> alpha-D-Glucose 6-phosphate. alpha-D-Glucose + ADP <=> alpha-D-Glucose 6-phosphate + AMP (R09085, EC 2.7.1.147). Catalysed by ADP-dependent glucokinase: NECAME_05134.
- Very-long-chain (3R)-3-hydroxyacyl-CoA <=> Very-long-chain 3-oxoacyl-CoA. Very-long-chain (3R)-3-hydroxyacyl-CoA + NADP+ <=> Very-long-chain 3-oxoacyl-CoA + NADPH + H+ (R10826, EC 1.1.1.330). Catalysed by 17beta-estradiol 17-dehydrogenase / very-long-chain 3-oxoacyl-CoA reductase: NECAME_03917, NECAME_10170.
- Very-long-chain (3R)-3-hydroxyacyl-CoA <=> Very-long-chain trans-2,3-dehydroacyl-CoA. Very-long-chain (3R)-3-hydroxyacyl-CoA <=> Very-long-chain trans-2,3-dehydroacyl-CoA + H2O (R10827, EC 4.2.1.134). Catalysed by very-long-chain (3R)-3-hydroxyacyl-CoA dehydratase: NECAME_00058.
- Very-long-chain trans-2,3-dehydroacyl-CoA <=> Very-long-chain acyl-CoA. Very-long-chain acyl-CoA + NADP+ <=> Very-long-chain trans-2,3-dehydroacyl-CoA + NADPH + H+ (R10828, EC 1.3.1.93). Catalysed by very-long-chain enoyl-CoA reductase: NECAME_05127.
- UDP-glucose <=> D-Glucose 1-phosphate. UTP + D-Glucose 1-phosphate <=> Diphosphate + UDP-glucose (R00289, EC 2.7.7.9). Catalysed by UTP--glucose-1-phosphate uridylyltransferase: NECAME_09594, NECAME_14635.
- UDP-glucose <=> Amylose. UDP-glucose + Amylose <=> UDP + Amylose (R00292, EC 2.4.1.11). Catalysed by glycogen synthase: NECAME_00166; glycogenin: NECAME_05664.
- D-Fructose <=> D-Fructose 6-phosphate. ATP + D-Fructose <=> ADP + D-Fructose 6-phosphate (R00760, EC 2.7.1.1). Catalysed by hexokinase: NECAME_02758, NECAME_09411, NECAME_15843, NECAME_16861.
- Sucrose <=> D-Fructose. Sucrose + H2O <=> D-Fructose + D-Glucose (R00801, EC 3.2.1.20). Catalysed by alpha-glucosidase: NECAME_07639.
- UDP-glucose <=> alpha,alpha'-Trehalose 6-phosphate. UDP-glucose + alpha-D-Glucose 6-phosphate <=> UDP + alpha,alpha'-Trehalose 6-phosphate (R02737, EC 2.4.1.15). Catalysed by trehalose 6-phosphate synthase/phosphatase: NECAME_16431.
- alpha,alpha'-Trehalose 6-phosphate <=> alpha,alpha-Trehalose. alpha,alpha'-Trehalose 6-phosphate + H2O <=> alpha,alpha-Trehalose + Orthophosphate (R02778, EC 3.1.3.12). Catalysed by trehalose 6-phosphate synthase/phosphatase: NECAME_16431.
- (S)-3-Methyl-2-oxopentanoic acid + Enzyme N6-(lipoyl)lysine <=> [Dihydrolipoyllysine-residue (2-methylpropanoyl)transferase] S-(2-methylbutanoyl)dihydrolipoyllysine + CO2 (R04225, EC 1.2.4.4). Catalysed by 2-oxoisovalerate dehydrogenase E1 component subunit alpha: NECAME_10391; 2-oxoisovalerate dehydrogenase E1 component subunit beta: NECAME_07705.

[Other genes on the map]
- NECAME_03391: inositol monophosphatase family protein [K15759; EC 3.1.3.7]

The pathway described above: Biosynthesis of secondary metabolites - Necator americanus (New World hookworm)
KEGG pathway nai01110

[Modules complete in this genome]
- Glyoxylate cycle (M00012)
